One subsystem of 76859.52 (emmamglass/PATHGENN), a genome-scale metabolic model of Fusobacterium animalis: 33 reactions and 14 genes.
The model file names no subsystems; reactions are grouped by the subsystem or pathway that their identifiers have in BiGG, VMH, KEGG or MetaCyc, so a group may be only a fragment of its pathway.
Gene identifiers with a prefix, such as cdy:F3K33_18190, appear to be sequence matches in KEGG and can belong to other species.

1. Acyl-Coenzyme A Ligase, EC 6.2.1.3
   CoA + Palmitate + ATP -> Palmitoyl-CoA + PPi + AMP + H+  (cytosol)
   Genes: cdy:F3K33_18190 or fus:HMPREF0409_00560 or eyy:EGYY_03190 or fne:FSDG_00813 or bgm:CAL15_20670

2. (3R)-3-Hydroxypalmitoyl-[acyl-carrier-protein]:NADP+ oxidoreductase, EC 1.1.1.100, 2.3.1.85, 2.3.1.86
   R-3-hydroxypalmitoyl-acyl-carrierprotein- + NADP + 2 H+ <-> 3-oxohexadecanoyl-acp + NADPH  (cytosol)
   Genes: cyh:Cyan8802_2434 or tam:Theam_0393 or fus:HMPREF0409_02367

3. 3-oxoacyl-[acyl-carrier-protein] synthase, EC 2.3.1.179, 2.3.1.180, 2.3.1.41
   Myristoyl-ACP + Malonyl-acyl-carrierprotein- <-> CO2 + 3-oxohexadecanoyl-acp + ACP  (cytosol)
   Genes: fus:HMPREF0409_01304

4. 3-oxo-hexanoyl-[acyl-carrier protein] synthase, EC 2.3.1.179, 2.3.1.180, 2.3.1.41
   Malonyl-acyl-carrierprotein- + Butyryl-ACP <-> CO2 + 3-Oxohexanoyl-[acp] + ACP  (cytosol)
   Genes: fus:HMPREF0409_01304

5. 3-Hydroxyhexanoyl-[Acyl-Carrier Protein] Reductase, EC 1.1.1.100, 2.3.1.85, 2.3.1.86
   D-3-Hydroxyhexanoyl-[acp] + NADP <-> 3-Oxohexanoyl-[acp] + NADPH  (cytosol)
   Genes: cyh:Cyan8802_2434 or tam:Theam_0393 or fus:HMPREF0409_02367

6. 3-oxo-decanoyl-[acyl-carrier protein] synthase, EC 2.3.1.179, 2.3.1.180, 2.3.1.41
   Octanoyl-ACP + Malonyl-acyl-carrierprotein- <-> CO2 + 3-oxodecanoyl-acp + ACP  (cytosol)
   Genes: fus:HMPREF0409_01304

7. (3R)-3-Hydroxydecanoyl-[acyl-carrier-protein]:NADP+ oxidoreductase, EC 1.1.1.100, 2.3.1.85, 2.3.1.86
   (R)-3-Hydroxydecanoyl-[acyl-carrier protein] + NADP <-> 3-oxodecanoyl-acp + NADPH + H+  (cytosol)
   Genes: cyh:Cyan8802_2434 or tam:Theam_0393 or fus:HMPREF0409_02367

8. Beta-Ketoacyl-Acp Synthetase, EC 2.3.1.179, 2.3.1.180, 2.3.1.41
   Dodecanoyl-ACP + Malonyl-acyl-carrierprotein- <-> CO2 + 3-oxotetradecanoyl-acp + ACP  (cytosol)
   Genes: fus:HMPREF0409_01304

9. 3-Oxo-Meristoyl-[Acyl-Carrier Protein] Reductase, EC 1.1.1.100, 2.3.1.85, 2.3.1.86
   HMA + NADP <-> 3-oxotetradecanoyl-acp + NADPH  (cytosol)
   Genes: cyh:Cyan8802_2434 or tam:Theam_0393 or fus:HMPREF0409_02367

10. 3-oxo-octanoyl-[acyl-carrier protein] synthase, EC 2.3.1.179, 2.3.1.180, 2.3.1.41
   H+ + Hexanoyl-ACP + Malonyl-acyl-carrierprotein- <-> CO2 + 3-oxooctanoyl-acp + ACP  (cytosol)
   Genes: fus:HMPREF0409_01304

11. (3R)-3-Hydroxyoctanoyl-[acyl-carrier-protein]:NADP+ oxidoreductase, EC 1.1.1.100, 2.3.1.85, 2.3.1.86
   (R)-3-Hydroxyoctanoyl-[acyl-carrier protein] + NADP <-> 3-oxooctanoyl-acp + NADPH + H+  (cytosol)
   Genes: cyh:Cyan8802_2434 or tam:Theam_0393 or fus:HMPREF0409_02367

12. Acetoacetyl-[Acyl-Carrier Protein] Synthase, EC 2.3.1.179, 2.3.1.180, 2.3.1.41
   Acetyl-ACP + Malonyl-acyl-carrierprotein- <-> CO2 + Acetoacetyl-ACP + ACP  (cytosol)
   Genes: fus:HMPREF0409_01304

13. (3R)-3-Hydroxybutanoyl-[acyl-carrier protein]:NADP+ oxidoreductase, EC 1.1.1.100, 2.3.1.85, 2.3.1.86
   (R)-3-Hydroxybutanoyl-[acyl-carrier protein] + NADP <-> Acetoacetyl-ACP + NADPH  (cytosol)
   Genes: cyh:Cyan8802_2434 or tam:Theam_0393 or fus:HMPREF0409_02367

14. 3-oxo-dodecanoyl-[acyl-carrier protein] synthase, EC 2.3.1.179, 2.3.1.180, 2.3.1.41
   Decanoyl-ACP + Malonyl-acyl-carrierprotein- <-> CO2 + 3-oxododecanoyl-acp + ACP  (cytosol)
   Genes: fus:HMPREF0409_01304

15. 3-Oxo-Dodecanoyl-[Acyl-Carrier Protein] Reductase, EC 1.1.1.100, 2.3.1.85, 2.3.1.86
   D-3-Hydroxydodecanoyl-[acp] + NADP <-> 3-oxododecanoyl-acp + NADPH  (cytosol)
   Genes: cyh:Cyan8802_2434 or tam:Theam_0393 or fus:HMPREF0409_02367

16. 3-Oxoacyl-[Acyl-Carrier-Protein] Synthase Homolog, EC 2.3.1.-, 2.3.1.179, 2.3.1.41
   H+ + hexadecanoyl-acp + Malonyl-acyl-carrierprotein- <-> 3-Oxostearoyl-[acp] + CO2 + ACP  (cytosol)
   Genes: fus:HMPREF0409_01304

17. FabD, EC 2.3.1.39, 2.3.1.85, 2.3.1.86
   H+ + Malonyl-CoA + ACP <-> CoA + Malonyl-acyl-carrierprotein-  (cytosol)
   Genes: fne:FSDG_02049

18. acetyl-CoA:[acyl-carrier-protein] S-acetyltransferase, EC 2.3.1.179, 2.3.1.180, 2.3.1.38
   Acetyl-CoA + ACP -> CoA + Acetyl-ACP  (cytosol)

19. 2enoyl-acp reductase (c4:0), EC 1.3.1.9, 2.3.1.86
   Butyryl-ACP + NAD <-> But-2-enoyl-[acyl-carrier protein] + NADH + 2 H+  (cytosol)
   Genes: fne:FSDG_02075

20. Crotonoyl-[Acyl-Carrier-Protein] Hydratase, EC 4.2.1.58
   (R)-3-Hydroxybutanoyl-[acyl-carrier protein] <-> H2O + But-2-enoyl-[acyl-carrier protein]  (cytosol)
   Genes: fne:FSDG_00961

21. C-acyltransferase(decarboxylating, oxoacyl- and enoyl-reducing), EC 1.3.1.9, 2.3.1.86
   Myristoyl-ACP + NAD <-> (2E)-Tetradecenoyl-[acp] + NADH + 2 H+  (cytosol)
   Genes: fne:FSDG_02075

22. Fatty-Acid Synthase, EC 2.3.1.85, 2.3.1.86, 4.2.1.59
   HMA <-> H2O + (2E)-Tetradecenoyl-[acp]  (cytosol)
   Genes: fne:FSDG_00961

23. Trans Dodec-2-Enoyl-[Acp] Reductase, EC 1.3.1.9, 2.3.1.86
   Dodecanoyl-ACP + NAD <-> (2E)-Dodecenoyl-[acp] + NADH + 2 H+  (cytosol)
   Genes: fne:FSDG_02075

24. Fatty-Acid Synthase, EC 2.3.1.85, 2.3.1.86, 4.2.1.58
   D-3-Hydroxydodecanoyl-[acp] <-> H2O + (2E)-Dodecenoyl-[acp]  (cytosol)
   Genes: fne:FSDG_00961

25. 2enoyl-acp reductase (c16:0), EC 1.3.1.9, 2.3.1.86
   hexadecanoyl-acp + NAD <-> (2E)-Hexadecenoyl-[acp] + NADH + H+  (cytosol)
   Genes: fne:FSDG_02075

26. Fatty-Acid Synthase, EC 2.3.1.85, 2.3.1.86, 4.2.1.61
   2 H+ + R-3-hydroxypalmitoyl-acyl-carrierprotein- <-> H2O + (2E)-Hexadecenoyl-[acp]  (cytosol)
   Genes: fne:FSDG_00961

27. Trans Oct-2-Enoyl-[Acp] Reductase, EC 1.3.1.9, 2.3.1.86
   Octanoyl-ACP + NAD <-> (2E)-Octenoyl-[acp] + NADH + H+  (cytosol)
   Genes: fne:FSDG_02075

28. Fatty-Acid Synthase, EC 2.3.1.85, 2.3.1.86, 4.2.1.58
   (R)-3-Hydroxyoctanoyl-[acyl-carrier protein] <-> H2O + (2E)-Octenoyl-[acp]  (cytosol)
   Genes: fne:FSDG_00961

29. 2enoyl-acp reductase (c10:0), EC 1.3.1.9, 2.3.1.86
   Decanoyl-ACP + NAD <-> (2E)-Decenoyl-[acp] + NADH + 2 H+  (cytosol)
   Genes: fne:FSDG_02075

30. Fatty-Acid Synthase, EC 2.3.1.85, 2.3.1.86, 4.2.1.58
   (R)-3-Hydroxydecanoyl-[acyl-carrier protein] <-> H2O + H+ + (2E)-Decenoyl-[acp]  (cytosol)
   Genes: fne:FSDG_00961

31. Trans Hex-2-Enoyl-[Acp]-Reductase, EC 1.3.1.9, 2.3.1.86
   Hexanoyl-ACP + NAD <-> (2E)-Hexenoyl-[acp] + NADH + H+  (cytosol)
   Genes: fne:FSDG_02075

32. Fatty-Acid Synthase, EC 2.3.1.85, 2.3.1.86, 4.2.1.58
   D-3-Hydroxyhexanoyl-[acp] <-> H2O + (2E)-Hexenoyl-[acp]  (cytosol)
   Genes: fne:FSDG_00961

33. ACCOACr, EC 6.4.1.2
   ATP + Acetyl-CoA + H2CO3 -> Malonyl-CoA + ADP + Phosphate + H+  (cytosol)
   Genes: fus:HMPREF0409_01574 or fus:HMPREF0409_01573

Genes: cdy:F3K33_18190, fus:HMPREF0409_00560, eyy:EGYY_03190, fne:FSDG_00813, bgm:CAL15_20670, cyh:Cyan8802_2434, tam:Theam_0393, fus:HMPREF0409_02367, fne:FSDG_02075, fus:HMPREF0409_01574, fus:HMPREF0409_01573, fne:FSDG_00961, fus:HMPREF0409_01304, fne:FSDG_02049

Subsystem: Fatty acid biosynthesis